AGORA2 Carnobacterium maltaromaticum DSM 20722: Tryptophan metabolism
Organism: Carnobacterium maltaromaticum DSM 20722
9 reactions and 8 genes.

reaction | equation | compartment | EC | gene rule | PMID
Acetyl Coenzyme A C-Acetyltransferase | 2 Acetyl-CoA <-> Acetoacetyl-CoA + CoA | cytosol | 2.3.1.9 | IV75_RS15520 or IV75_RS15520 | -
anthranilate synthase | chorismate + L-glutamine -> anthranilate + L-glutamate + H+ + Pyruvate | cytosol | 4.1.3.27 | IV75_RS02280 and IV75_RS02285 | -
anthranilate phosphoribosyltransferase | anthranilate + 5-Phospho-alpha-D-ribose 1-diphosphate -> Diphosphate + N-(5-Phospho-D-ribosyl)anthranilate | cytosol | 2.4.2.18 | IV75_RS02275 | -
phosphoribosylanthranilate isomerase | N-(5-Phospho-D-ribosyl)anthranilate <-> 1-(2-Carboxyphenylamino)-1-deoxy-D-ribulose 5-phosphate | cytosol | 5.3.1.24 | IV75_RS02265 | -
indole-3-glycerol-phosphate synthase | 1-(2-Carboxyphenylamino)-1-deoxy-D-ribulose 5-phosphate + H+ -> C-(3-Indolyl)-glycerol 3-phosphate + CO2 + H2O | cytosol | 4.1.1.48 | IV75_RS02270 | -
tryptophan synthase (indoleglycerol phosphate) | C-(3-Indolyl)-glycerol 3-phosphate + L-serine -> Glyceraldehyde 3-phosphate + H2O + L-tryptophan | cytosol | 4.2.1.20 | IV75_RS02260 and IV75_RS02255 | -
(1S,2R)-1-C-(indol-3-yl)glycerol 3-phosphate | C-(3-Indolyl)-glycerol 3-phosphate <-> Glyceraldehyde 3-phosphate + Indole | cytosol | 4.2.1.20 | IV75_RS02260 and IV75_RS02255 | -
tryptophan synthase (indole) | Indole + L-serine -> H2O + L-tryptophan | cytosol | 4.2.1.122, 4.2.1.20 | IV75_RS02255 and IV75_RS02260 | -
anthranilate synthase 2 | chorismate + Ammonium -> anthranilate + H2O + H+ + Pyruvate | cytosol | 4.1.3.27 | IV75_RS02285 and IV75_RS02280 | -

Genes: IV75_RS15520, IV75_RS02275, IV75_RS02280, IV75_RS02285, IV75_RS02270, IV75_RS02265, IV75_RS02260, IV75_RS02255